A KEGG organism pathway
Organism: Rousettus aegyptiacus (Egyptian rousette) (Eukaryotes > Animals > Mammals > Chiroptera) (part 2 of 2)
Derived from the reference map by orthology, which does not show that the pathway is active here.

[Reaction sequence 2]
25. Butanoyl-CoA <=> Crotonoyl-CoA. Butanoyl-CoA + FAD <=> FADH2 + Crotonoyl-CoA (R01175, EC 1.3.3.6, 1.3.8.1, 1.3.8.7). Catalysed by acyl-CoA oxidase: ACOX3, ACOX1; butyryl-CoA dehydrogenase: ACADS; acyl-CoA dehydrogenase: ACADM.
26. Crotonoyl-CoA <=> (S)-3-Hydroxybutanoyl-CoA. (S)-3-Hydroxybutanoyl-CoA <=> Crotonoyl-CoA + H2O (R03026, EC 4.2.1.17). Catalysed by enoyl-CoA hydratase: ECHS1; enoyl-CoA hydratase / 3-hydroxyacyl-CoA dehydrogenase / 3,2-trans-enoyl-CoA isomerase: EHHADH; enoyl-CoA hydratase / long-chain 3-hydroxyacyl-CoA dehydrogenase: HADHA.
27. (S)-3-Hydroxybutanoyl-CoA <=> Acetoacetyl-CoA. (S)-3-Hydroxybutanoyl-CoA + NAD+ <=> Acetoacetyl-CoA + NADH + H+ (R01975, EC 1.1.1.35). Catalysed by 3-hydroxyacyl-CoA dehydrogenase: HADH; enoyl-CoA hydratase / 3-hydroxyacyl-CoA dehydrogenase / 3,2-trans-enoyl-CoA isomerase: EHHADH.
28. Acetoacetyl-CoA <=> Acetyl-CoA. 2 Acetyl-CoA <=> CoA + Acetoacetyl-CoA (R00238, EC 2.3.1.16, 2.3.1.9). Catalysed by acetyl-CoA C-acetyltransferase: ACAT2, ACAT1; acetyl-CoA acyltransferase 2: ACAA2; acetyl-CoA acyltransferase: HADHB; acetyl-CoA acyltransferase 1: ACAA1.

[Reaction sequence 3]
1. Acyl-CoA + Acetyl-CoA => 3-Oxoacyl-CoA. Acyl-CoA + Acetyl-CoA <=> CoA + 3-Oxoacyl-CoA (R00391, EC 2.3.1.16). Catalysed by acetyl-CoA acyltransferase 2: ACAA2; acetyl-CoA acyltransferase: HADHB.
2. 3-Oxoacyl-CoA => (3S)-3-Hydroxyacyl-CoA. (3S)-3-Hydroxyacyl-CoA + NAD+ <=> 3-Oxoacyl-CoA + NADH + H+ (R01778, EC 1.1.1.211, 1.1.1.35). Catalysed by 3-hydroxyacyl-CoA dehydrogenase: HADH; enoyl-CoA hydratase / long-chain 3-hydroxyacyl-CoA dehydrogenase: HADHA.
3. (3S)-3-Hydroxyacyl-CoA => trans-2,3-Dehydroacyl-CoA. (3S)-3-Hydroxyacyl-CoA <=> trans-2,3-Dehydroacyl-CoA + H2O (R02685, EC 4.2.1.17). Catalysed by enoyl-CoA hydratase: ECHS1; enoyl-CoA hydratase / long-chain 3-hydroxyacyl-CoA dehydrogenase: HADHA.
4. trans-2,3-Dehydroacyl-CoA => Acyl-CoA. Acyl-CoA + NADP+ <=> trans-2,3-Dehydroacyl-CoA + NADPH + H+ (R07162, EC 1.3.1.38). Catalysed by mitochondrial enoyl-[acyl-carrier protein] reductase / trans-2-enoyl-CoA reductase: MECR.
5. From the substrate of step 1: Butanoyl-CoA + Acetyl-CoA <=> 3-Oxohexanoyl-CoA. Reaction R01177 (ACAT2, ACAT1, ACAA2, HADHB, ACAA1), as in step 24 of reaction sequence 2.
6. 3-Oxohexanoyl-CoA <=> (S)-Hydroxyhexanoyl-CoA. Reaction R04748 (HADH, EHHADH, HADHA), as in step 23 of reaction sequence 2.
7. (S)-Hydroxyhexanoyl-CoA <=> trans-Hex-2-enoyl-CoA. Reaction R04749 (ECHS1, EHHADH, HADHA), as in step 22 of reaction sequence 2.
8. trans-Hex-2-enoyl-CoA => Hexanoyl-CoA. trans-Hex-2-enoyl-CoA + NADPH + H+ <=> Hexanoyl-CoA + NADP+ (R06985, EC 1.3.1.38). Catalysed by mitochondrial enoyl-[acyl-carrier protein] reductase / trans-2-enoyl-CoA reductase: MECR.
9. Hexanoyl-CoA + Acetyl-CoA <=> 3-Oxooctanoyl-CoA. Reaction R04747 (ACAA2, HADHB, ACAA1), as in step 20 of reaction sequence 2.
10. 3-Oxooctanoyl-CoA <=> (S)-3-Hydroxyoctanoyl-CoA. Reaction R04745 (HADH, EHHADH, HADHA), as in step 19 of reaction sequence 2.
11. (S)-3-Hydroxyoctanoyl-CoA <=> trans-Oct-2-enoyl-CoA. Reaction R04746 (ECHS1, EHHADH, HADHA), as in step 18 of reaction sequence 2.
12. trans-Oct-2-enoyl-CoA => Octanoyl-CoA. Octanoyl-CoA + NADP+ <=> trans-Oct-2-enoyl-CoA + NADPH + H+ (R03776, EC 1.3.1.38). Catalysed by mitochondrial enoyl-[acyl-carrier protein] reductase / trans-2-enoyl-CoA reductase: MECR.
13. Octanoyl-CoA + Acetyl-CoA <=> 3-Oxodecanoyl-CoA. Reaction R03778 (ACAA2, HADHB, ACAA1), as in step 16 of reaction sequence 2.
14. 3-Oxodecanoyl-CoA <=> (S)-Hydroxydecanoyl-CoA. Reaction R04743 (HADH, EHHADH, HADHA), as in step 15 of reaction sequence 2.
15. (S)-Hydroxydecanoyl-CoA <=> trans-Dec-2-enoyl-CoA. Reaction R04744 (ECHS1, EHHADH, HADHA), as in step 14 of reaction sequence 2.
16. trans-Dec-2-enoyl-CoA => Decanoyl-CoA. Decanoyl-CoA + NADP+ <=> trans-Dec-2-enoyl-CoA + NADPH + H+ (R04753, EC 1.3.1.38). Catalysed by mitochondrial enoyl-[acyl-carrier protein] reductase / trans-2-enoyl-CoA reductase: MECR.
17. Decanoyl-CoA + Acetyl-CoA <=> 3-Oxododecanoyl-CoA. Reaction R04742 (ACAA2, HADHB, ACAA1), as in step 12 of reaction sequence 2.
18. 3-Oxododecanoyl-CoA <=> (S)-3-Hydroxydodecanoyl-CoA. Reaction R04741 (HADH, EHHADH, HADHA), as in step 11 of reaction sequence 2.
19. (S)-3-Hydroxydodecanoyl-CoA <=> 2-trans-Dodecenoyl-CoA. Reaction R04170 (ECHS1, EHHADH, HADHA), as in step 10 of reaction sequence 2.
20. 2-trans-Dodecenoyl-CoA => Lauroyl-CoA. Lauroyl-CoA + NADP+ <=> 2-trans-Dodecenoyl-CoA + NADPH + H+ (R03856, EC 1.3.1.38). Catalysed by mitochondrial enoyl-[acyl-carrier protein] reductase / trans-2-enoyl-CoA reductase: MECR.
21. Lauroyl-CoA + Acetyl-CoA <=> 3-Oxotetradecanoyl-CoA. Reaction R03858 (ACAA2, HADHB, ACAA1), as in step 8 of reaction sequence 2.
22. 3-Oxotetradecanoyl-CoA <=> (S)-3-Hydroxytetradecanoyl-CoA. Reaction R04739 (HADH, EHHADH, HADHA), as in step 7 of reaction sequence 2.
23. (S)-3-Hydroxytetradecanoyl-CoA <=> trans-Tetradec-2-enoyl-CoA. Reaction R04740 (ECHS1, EHHADH, HADHA), as in step 6 of reaction sequence 2.
24. trans-Tetradec-2-enoyl-CoA => Tetradecanoyl-CoA. Tetradecanoyl-CoA + NADP+ <=> trans-Tetradec-2-enoyl-CoA + NADPH + H+ (R03989, EC 1.3.1.38). Catalysed by mitochondrial enoyl-[acyl-carrier protein] reductase / trans-2-enoyl-CoA reductase: MECR.
25. Tetradecanoyl-CoA + Acetyl-CoA <=> 3-Oxopalmitoyl-CoA. Reaction R03991 (ACAA2, HADHB, ACAA1), as in step 4 of reaction sequence 2.
26. 3-Oxopalmitoyl-CoA <=> (S)-3-Hydroxyhexadecanoyl-CoA. Reaction R04737 (HADH, EHHADH, HADHA), as in step 3 of reaction sequence 2.
27. (S)-3-Hydroxyhexadecanoyl-CoA <=> trans-Hexadec-2-enoyl-CoA. Reaction R04738 (ECHS1, EHHADH, HADHA), as in step 2 of reaction sequence 2.
28. trans-Hexadec-2-enoyl-CoA => Palmitoyl-CoA. Palmitoyl-CoA + NADP+ <=> trans-Hexadec-2-enoyl-CoA + NADPH + H+ (R01278, EC 1.3.1.38). Catalysed by mitochondrial enoyl-[acyl-carrier protein] reductase / trans-2-enoyl-CoA reductase: MECR.

[Reaction sequence 4]
1. (6Z,9Z,12Z,15Z,18Z,21Z)-Tetracosahexaenoyl-CoA => (2E,6Z,9Z,12Z,15Z,18Z,21Z)-Tetracosaheptaenoyl-CoA. (6Z,9Z,12Z,15Z,18Z,21Z)-Tetracosahexaenoyl-CoA + Oxygen <=> (2E,6Z,9Z,12Z,15Z,18Z,21Z)-Tetracosaheptaenoyl-CoA + Hydrogen peroxide (R07934, EC 1.3.3.6). Catalysed by acyl-CoA oxidase: ACOX3, ACOX1.
2. (2E,6Z,9Z,12Z,15Z,18Z,21Z)-Tetracosaheptaenoyl-CoA => (3R,6Z,9Z,12Z,15Z,18Z,21Z)-3-Hydroxytetracosahexaenoyl-CoA. (3R,6Z,9Z,12Z,15Z,18Z,21Z)-3-Hydroxytetracosahexaenoyl-CoA <=> (2E,6Z,9Z,12Z,15Z,18Z,21Z)-Tetracosaheptaenoyl-CoA + H2O (R07935, EC 4.2.1.119). Catalysed by (3R)-3-hydroxyacyl-CoA dehydrogenase / 3a,7a,12a-trihydroxy-5b-cholest-24-enoyl-CoA hydratase / enoyl-CoA hydratase 2: HSD17B4 (107511154).
3. (3R,6Z,9Z,12Z,15Z,18Z,21Z)-3-Hydroxytetracosahexaenoyl-CoA => (6Z,9Z,12Z,15Z,18Z,21Z)-3-Oxotetracosahexaenoyl-CoA. (3R,6Z,9Z,12Z,15Z,18Z,21Z)-3-Hydroxytetracosahexaenoyl-CoA + NAD+ <=> (6Z,9Z,12Z,15Z,18Z,21Z)-3-Oxotetracosahexaenoyl-CoA + NADH + H+ (R07936, EC 1.1.1.-). Catalysed by (3R)-3-hydroxyacyl-CoA dehydrogenase / 3a,7a,12a-trihydroxy-5b-cholest-24-enoyl-CoA hydratase / enoyl-CoA hydratase 2: HSD17B4.
4. (6Z,9Z,12Z,15Z,18Z,21Z)-3-Oxotetracosahexaenoyl-CoA => (4Z,7Z,10Z,13Z,16Z,19Z)-Docosahexaenoyl-CoA. (4Z,7Z,10Z,13Z,16Z,19Z)-Docosahexaenoyl-CoA + Acetyl-CoA <=> CoA + (6Z,9Z,12Z,15Z,18Z,21Z)-3-Oxotetracosahexaenoyl-CoA (R07937, EC 2.3.1.16, 2.3.1.176). Catalysed by acetyl-CoA acyltransferase 1: ACAA1; sterol carrier protein 2: SCP2 (107497927).
5. New starting compound: (6Z,9Z,12Z,15Z,18Z)-Tetracosapentaenoyl-CoA => (2E,6Z,9Z,12Z,15Z,18Z)-Tetracosahexaenoyl-CoA. (6Z,9Z,12Z,15Z,18Z)-Tetracosapentaenoyl-CoA + Oxygen <=> (2E,6Z,9Z,12Z,15Z,18Z)-Tetracosahexaenoyl-CoA + Hydrogen peroxide (R07950, EC 1.3.3.6). Catalysed by acyl-CoA oxidase: ACOX3, ACOX1.
6. (2E,6Z,9Z,12Z,15Z,18Z)-Tetracosahexaenoyl-CoA => (3R,6Z,9Z,12Z,15Z,18Z)-3-Hydroxytetracosapentaenoyl-CoA. (3R,6Z,9Z,12Z,15Z,18Z)-3-Hydroxytetracosapentaenoyl-CoA <=> (2E,6Z,9Z,12Z,15Z,18Z)-Tetracosahexaenoyl-CoA + H2O (R07951, EC 4.2.1.119). Catalysed by (3R)-3-hydroxyacyl-CoA dehydrogenase / 3a,7a,12a-trihydroxy-5b-cholest-24-enoyl-CoA hydratase / enoyl-CoA hydratase 2: HSD17B4.
7. (3R,6Z,9Z,12Z,15Z,18Z)-3-Hydroxytetracosapentaenoyl-CoA => (6Z,9Z,12Z,15Z,18Z)-3-Oxotetracosapentaenoyl-CoA. (3R,6Z,9Z,12Z,15Z,18Z)-3-Hydroxytetracosapentaenoyl-CoA + NAD+ <=> (6Z,9Z,12Z,15Z,18Z)-3-Oxotetracosapentaenoyl-CoA + NADH + H+ (R07952, EC 1.1.1.-). Catalysed by (3R)-3-hydroxyacyl-CoA dehydrogenase / 3a,7a,12a-trihydroxy-5b-cholest-24-enoyl-CoA hydratase / enoyl-CoA hydratase 2: HSD17B4.
8. (6Z,9Z,12Z,15Z,18Z)-3-Oxotetracosapentaenoyl-CoA => (4Z,7Z,10Z,13Z,16Z)-Docosapentaenoyl-CoA. (4Z,7Z,10Z,13Z,16Z)-Docosapentaenoyl-CoA + Acetyl-CoA <=> CoA + (6Z,9Z,12Z,15Z,18Z)-3-Oxotetracosapentaenoyl-CoA (R07953, EC 2.3.1.16, 2.3.1.176). Catalysed by acetyl-CoA acyltransferase 1: ACAA1; sterol carrier protein 2: SCP2.

[Reaction sequence 5]
1. Acetyl-CoA => Malonyl-CoA. ATP + Acetyl-CoA + HCO3- <=> ADP + Orthophosphate + Malonyl-CoA (R00742, EC 6.4.1.2). Catalysed by acetyl-CoA carboxylase / biotin carboxylase 1: ACACA (107503301).
2. Malonyl-CoA => Malonyl-[acyl-carrier protein]. Malonyl-CoA + Acyl-carrier protein <=> CoA + Malonyl-[acyl-carrier protein] (R01626, EC 2.3.1.39, 2.3.1.85). Catalysed by [acyl-carrier-protein] S-malonyltransferase: MCAT (107505550); fatty acid synthase, animal type: FASN.
3. From the substrate of step 1: Acetyl-CoA => Acetyl-[acyl-carrier protein]. Acetyl-CoA + Acyl-carrier protein <=> CoA + Acetyl-[acyl-carrier protein] (R01624, EC 2.3.1.85). Catalysed by fatty acid synthase, animal type: FASN.
4. Acetyl-[acyl-carrier protein] + Malonyl-[acyl-carrier protein] => Acetoacetyl-[acp]. Reaction R04355 (FASN, OXSM), as in step 1 of reaction sequence 1.

[Further reactions]
Hexadecanoic acid => Palmitoyl-CoA. ATP + Hexadecanoic acid + CoA <=> AMP + Palmitoyl-CoA + Diphosphate (R01280, EC 6.2.1.3). Catalysed by long-chain-fatty-acid---CoA ligase: ACSL6 (107497046), ACSL1 (107510452), ACSL3 (107516713), ACSL5 (107518257), ACSL4 (107519321); long-chain-fatty-acid---CoA ligase: ACSBG1 (107500509), ACSBG2 (107511446).
Hexadecanoyl-[acp] => Hexadecanoic acid. Hexadecanoyl-[acp] + H2O <=> Acyl-carrier protein + Hexadecanoic acid (R01706, EC 2.3.1.85). Catalysed by fatty acid synthase, animal type: FASN.
Hexadecanoyl-[acp] => 3-Oxostearoyl-[acp]. Hexadecanoyl-[acp] + Malonyl-[acyl-carrier protein] <=> 3-Oxostearoyl-[acp] + Acyl-carrier protein + CO2 (R07762, EC 2.3.1.179, 2.3.1.199). Catalysed by 3-oxoacyl-[acyl-carrier-protein] synthase II: OXSM; elongation of very long chain fatty acids protein 6: ELOVL6 (107508817).
Palmitoyl-CoA => Hexadecanoic acid. Palmitoyl-CoA + H2O <=> CoA + Hexadecanoic acid (R01274, EC 3.1.2.22). Catalysed by palmitoyl-protein thioesterase: PPT2 (107498454), PPT1 (107508325).
Palmitoyl-CoA => 3-Oxostearoyl-CoA. Malonyl-CoA + Palmitoyl-CoA <=> 3-Oxostearoyl-CoA + CoA + CO2 (R07758, EC 2.3.1.199). Catalysed by elongation of very long chain fatty acids protein 6: ELOVL6.
3-Oxostearoyl-CoA => 3-Hydroxyoctadecanoyl-CoA. 3-Oxostearoyl-CoA + NADPH + H+ <=> 3-Hydroxyoctadecanoyl-CoA + NADP+ (R07759, EC 1.1.1.330). Catalysed by 17beta-estradiol 17-dehydrogenase / very-long-chain 3-oxoacyl-CoA reductase: HSD17B12 (107511892).
3-Hydroxyoctadecanoyl-CoA => (2E)-Octadecenoyl-CoA. 3-Hydroxyoctadecanoyl-CoA <=> (2E)-Octadecenoyl-CoA + H2O (R07760, EC 4.2.1.134). Catalysed by very-long-chain (3R)-3-hydroxyacyl-CoA dehydratase: HACD3 (107508953), HACD1 (107513672), HACD2 (107518043), HACD4 (107518595).
(2E)-Octadecenoyl-CoA => Stearoyl-CoA. (2E)-Octadecenoyl-CoA + NADPH + H+ <=> Stearoyl-CoA + NADP+ (R07761, EC 1.3.1.93). Catalysed by very-long-chain enoyl-CoA reductase: TECR (107519419).
Links Stearoyl-CoA and Oleoyl-CoA. Stearoyl-CoA + 2 Ferrocytochrome b5 + Oxygen + 2 H+ <=> Oleoyl-CoA + 2 Ferricytochrome b5 + 2 H2O (R02222, EC 1.14.19.1). Catalysed by stearoyl-CoA desaturase (Delta-9 desaturase): SCD (107499771), SCD5 (107516468).
Linoleoyl-CoA => gamma-Linolenoyl-CoA. Linoleoyl-CoA + 2 Ferrocytochrome b5 + Oxygen + 2 H+ <=> gamma-Linolenoyl-CoA + 2 Ferricytochrome b5 + 2 H2O (R03814, EC 1.14.19.3). Catalysed by acyl-CoA 6-desaturase (Delta-6 desaturase): FADS2 (107501589).
(9Z,12Z,15Z)-Octadecatrienoyl-CoA => (6Z,9Z,12Z,15Z)-Octadecatetraenoyl-CoA. (9Z,12Z,15Z)-Octadecatrienoyl-CoA + 2 Ferrocytochrome b5 + Oxygen + 2 H+ <=> (6Z,9Z,12Z,15Z)-Octadecatetraenoyl-CoA + 2 Ferricytochrome b5 + 2 H2O (R07933, EC 1.14.19.3). Catalysed by acyl-CoA 6-desaturase (Delta-6 desaturase): FADS2.
Oleoyl-CoA => (6Z,9Z)-Octadecadienoyl-CoA. Oleoyl-CoA + 2 Ferrocytochrome b5 + Oxygen + 2 H+ <=> (6Z,9Z)-Octadecadienoyl-CoA + 2 Ferricytochrome b5 + 2 H2O (R12167, EC 1.14.19.3). Catalysed by acyl-CoA 6-desaturase (Delta-6 desaturase): FADS2.
L-Palmitoylcarnitine => Palmitoyl-CoA. Palmitoyl-CoA + L-Carnitine <=> CoA + L-Palmitoylcarnitine (R01923, EC 2.3.1.21). Catalysed by carnitine O-palmitoyltransferase 1, liver isoform: CPT1A (107503450); carnitine O-palmitoyltransferase 2: CPT2 (107497952); carnitine O-palmitoyltransferase 1, muscle isoform: CPT1B (107500269); carnitine O-palmitoyltransferase 1, brain isoform: CPT1C (107498878).
(9Z,12Z,15Z,18Z,21Z)-Tetracosapentaenoyl-CoA => (6Z,9Z,12Z,15Z,18Z,21Z)-Tetracosahexaenoyl-CoA. (9Z,12Z,15Z,18Z,21Z)-Tetracosapentaenoyl-CoA + 2 Ferrocytochrome b5 + Oxygen + 2 H+ <=> (6Z,9Z,12Z,15Z,18Z,21Z)-Tetracosahexaenoyl-CoA + 2 Ferricytochrome b5 + 2 H2O (R11110, EC 1.14.19.3). Catalysed by acyl-CoA 6-desaturase (Delta-6 desaturase): FADS2.
(9Z,12Z,15Z,18Z)-Tetracosatetraenoyl-CoA => (6Z,9Z,12Z,15Z,18Z)-Tetracosapentaenoyl-CoA. (9Z,12Z,15Z,18Z)-Tetracosatetraenoyl-CoA + 2 Ferrocytochrome b5 + Oxygen + 2 H+ <=> (6Z,9Z,12Z,15Z,18Z)-Tetracosapentaenoyl-CoA + 2 Ferricytochrome b5 + 2 H2O (R11111, EC 1.14.19.3). Catalysed by acyl-CoA 6-desaturase (Delta-6 desaturase): FADS2.
Icosenoyl-CoA => (8Z,11Z)-Icosadienoyl-CoA. Icosenoyl-CoA + 2 Ferrocytochrome b5 + Oxygen + 2 H+ <=> (8Z,11Z)-Icosadienoyl-CoA + 2 Ferricytochrome b5 + 2 H2O (R12168, EC 1.14.19.3). Catalysed by acyl-CoA 6-desaturase (Delta-6 desaturase): FADS2.
(8Z,11Z)-Icosadienoyl-CoA => (5Z,8Z,11Z)-Icosatrienoyl-CoA. (8Z,11Z)-Icosadienoyl-CoA + 2 Ferrocytochrome b5 + Oxygen + 2 H+ <=> (5Z,8Z,11Z)-Icosatrienoyl-CoA + 2 Ferricytochrome b5 + 2 H2O (R12169, EC 1.14.19.44). Catalysed by acyl-CoA (8-3)-desaturase (Delta-5 desaturase): FADS1 (107501590).
(11Z,14Z,17Z)-Icosatrienoyl-CoA => (8Z,11Z,14Z,17Z)-Icosatetraenoyl-CoA. (11Z,14Z,17Z)-Icosatrienoyl-CoA + 2 Ferrocytochrome b5 + Oxygen + 2 H+ <=> (8Z,11Z,14Z,17Z)-Icosatetraenoyl-CoA + 2 Ferricytochrome b5 + 2 H2O (R12170, EC 1.14.19.3). Catalysed by acyl-CoA 6-desaturase (Delta-6 desaturase): FADS2.
(8Z,11Z,14Z,17Z)-Icosatetraenoyl-CoA => (5Z,8Z,11Z,14Z,17Z)-Icosapentaenoyl-CoA. (8Z,11Z,14Z,17Z)-Icosatetraenoyl-CoA + 2 Ferrocytochrome b5 + Oxygen + 2 H+ <=> (5Z,8Z,11Z,14Z,17Z)-Icosapentaenoyl-CoA + 2 Ferricytochrome b5 + 2 H2O (R11060, EC 1.14.19.44). Catalysed by acyl-CoA (8-3)-desaturase (Delta-5 desaturase): FADS1.
(11Z,14Z)-Icosadienoyl-CoA => 8,11,14-Eicosatrienoyl-CoA. (11Z,14Z)-Icosadienoyl-CoA + 2 Ferrocytochrome b5 + Oxygen + 2 H+ <=> 8,11,14-Eicosatrienoyl-CoA + 2 Ferricytochrome b5 + 2 H2O (R12171, EC 1.14.19.3). Catalysed by acyl-CoA 6-desaturase (Delta-6 desaturase): FADS2.
8,11,14-Eicosatrienoyl-CoA => Arachidonyl-CoA. 8,11,14-Eicosatrienoyl-CoA + 2 Ferrocytochrome b5 + Oxygen + 2 H+ <=> Arachidonyl-CoA + 2 Ferricytochrome b5 + 2 H2O (R11059, EC 1.14.19.44). Catalysed by acyl-CoA (8-3)-desaturase (Delta-5 desaturase): FADS1.
Malonate => Malonyl-CoA. ATP + Malonate + CoA <=> AMP + Diphosphate + Malonyl-CoA (R12300, EC 6.2.1.76, 6.2.1.-). Catalysed by malonyl-CoA/methylmalonyl-CoA synthetase: ACSF3 (107502352).

[Other genes on the map]
ELOVL2 (107497211): elongation of very long chain fatty acids protein 2 isoform X1 [K10205; EC 2.3.1.199]
ELOVL5 (107515261): elongation of very long chain fatty acids protein 5 isoform X1 [K10244; EC 2.3.1.199]
ELOVL1 (107499506): elongation of very long chain fatty acids protein 1 [K10247; EC 2.3.1.199]
ELOVL3 (107515586): elongation of very long chain fatty acids protein 3 [K10248; EC 2.3.1.199]
ELOVL4 (107513206): elongation of very long chain fatty acids protein 4 [K10249; EC 2.3.1.199]
ELOVL7 (107506375): elongation of very long chain fatty acids protein 7 [K10250; EC 2.3.1.199]
HSD17B8 (107511987): estradiol 17-beta-dehydrogenase 8 [K13370; EC 1.1.1.62, 1.1.1.239]

Name of this pathway: Fatty acid metabolism - Rousettus aegyptiacus (Egyptian rousette)
KEGG pathway ray01212

[Modules complete in this genome]
beta-Oxidation, acyl-CoA synthesis (M00086)
Fatty acid elongation in endoplasmic reticulum (M00415)
Fatty acid biosynthesis, initiation (M00082)
Fatty acid biosynthesis, elongation (M00083)
Fatty acid elongation in mitochondria (M00085)
beta-Oxidation (M00087)
beta-Oxidation, peroxisome, VLCFA (M00861)
Fatty acid biosynthesis in mitochondria, animals (M00873)
